Path2Models BMID000000140915: Reactions with no subsystem (part 4 of 4)
Organism: Bacillus coagulans (strain 2-6)
650 reactions and 421 genes.

reaction | equation | compartment | EC | gene rule | PMID
MNXR49698_i | S-adenosyl-L-homocysteine + a methylated methyl acceptor <=> S-adenosyl-L-methionine + a demethylated methyl acceptor | intracellular | 2.1.1.- | - | -
glycinamide ribonucleotide transformylase | H(+) + N(2)-formyl-N(1)-(5-phospho-D-ribosyl)glycinamide(2-) + ADP + phosphate <=> ATP + formate + N(1)-(5-phospho-D-ribosyl)glycinamide(1-) | intracellular | 2.1.2.- | MetaCyc_GHC1_2724_MONOMER | -
MNXR22734_i | ADP + an N10-formyl-tetrahydrofolate + phosphate <=> a tetrahydrofolate-glutamate + ATP + formate | intracellular | 6.3.4.3 | MetaCyc_GHC1_1259_MONOMER | -
MNXR37108_i | a tetrahydrofolate-glutamate + ATP + L-glutamate <=> a tetrahydrofolate-glutamate + ADP + phosphate | intracellular | 6.3.2.17 | - | -
fluoroacetaldehyde:L-threonine aldehydetransferase | 4-fluoro-L-threonine zwitterion + acetaldehyde <=> L-threonine zwitterion + fluoroacetaldehyde | intracellular | 2.2.1.8 | - | -
MNXR1047_i | 2 H2O + acetaldehyde <=> hydrogen peroxide + ethanol | intracellular | 1.11.1.6 | MetaCyc_GHC1_1504_MONOMER or MetaCyc_GHC1_1601_MONOMER or MetaCyc_GHC1_2260_MONOMER or MetaCyc_GHC1_2601_MONOMER | -
MNXR23435_i | ethanol + phosphate <=> ethyl phosphate(2-) + H2O | intracellular | 3.1.3.1 | MetaCyc_GHC1_2946_MONOMER | -
MNXR57496_i | H(+) + ascorbate + L-dehydroascorbate <=> 2 Ascorbate radical | intracellular | 1.11.1.11 | - | -
MNXR56782_i | 2 H2O + 2 Ascorbate radical <=> 2 H(+) + 2 ascorbate + hydrogen peroxide | intracellular | 1.11.1.11 | - | -
MNXR22154_i | H(+) + 2 ascorbate + hydrogen peroxide <=> ascorbate + 2 H2O + L-dehydroascorbate | intracellular | 1.11.1.11 | - | -
MNXR22392_i | H(+) + H2O + L-dehydroascorbate <=> dehydroascorbate (bicyclic form) | intracellular | - | - | -
MNXR22397_i | 3 H(+) + cyclic-2,3-O-oxalyl-L-threonate <=> dehydroascorbate (bicyclic form) | intracellular | - | - | -
MNXR22391_i | H(+) + 2,3-diketogulonate <=> dehydroascorbate (bicyclic form) | intracellular | - | - | -
MNXR22393_i | 3 H(+) + L-threonate + oxalate(2-) <=> hydrogen peroxide + dehydroascorbate (bicyclic form) | intracellular | - | - | -
MNXR22800_i | 2 a biotinylated [BCCP monomer] <=> a biotinylated [BCCP dimer] | intracellular | - | - | -
MNXR23192_i | H(+) + HSO(3)(-) <=> HSO(3)(-) | intracellular | - | - | -
MNXR23659_i | hypoglycin A + glutathione <=> hypoglycin B + L-cysteinylglycine | intracellular | 2.3.2.2 | MetaCyc_GHC1_689_MONOMER or MetaCyc_GHC1_907_MONOMER | -
MNXR24306_i | a polycistronic tRNA precursor <=> a polycistronic tRNA precursor + a tRNA precursor with a 5' extension and a long 3' trailer | intracellular | 3.1.26.12 | MetaCyc_GHC1_1651_MONOMER | -
MNXR63614_i | 2 H2O + 2 ATP + 2 L-glutamine zwitterion + cobyrinate <=> 3 H(+) + 2 ADP + 2 L-glutamate + 2 phosphate + cob(II)yrinic acid a,c diamide(4-) | intracellular | 6.3.5.11 | MetaCyc_GHC1_1175_MONOMER or MetaCyc_GHC1_3044_MONOMER | -
MNXR37110_i | ATP + an N10-formyl-tetrahydrofolate + L-glutamate <=> ADP + an N10-formyl-tetrahydrofolate + phosphate | intracellular | 6.3.2.17 | - | -
MNXR37935_i | a 5,10-methylene-tetrahydrofolate + ATP + L-glutamate <=> a 5,10-methylene-tetrahydrofolate + ADP + phosphate | intracellular | 6.3.2.17 | - | -
citrate hydroxymutase | isocitrate(3-) <=> citrate | intracellular | 4.2.1.3 | BCO26_1352 | -
3-isopropylmalate dehydratase | (2S)-2-isopropylmalate(2-) <=> (2R,3S)-3-isopropylmalate(2-) | intracellular | 4.2.1.33 | BCO26_2362 or BCO26_2361 or MetaCyc_GHC1_2426_MONOMER or MetaCyc_GHC1_2427_MONOMER | -
MNXR63595_i | AMP + a [lipoyl-carrier protein] N6-lipoyl-L-lysine <=> lipoyl-AMP(1-) + lipoylprotein | intracellular | 2.7.7.63 | MetaCyc_GHC1_808_MONOMER | -
MNXR21669_i | H2O + 5-chloro-4-hydroxy-2-oxopentanoate <=> 5-chloro-5-deoxy-D-ribonate | intracellular | 4.2.1.- | MetaCyc_GHC1_2433_MONOMER | -
MNXR48354_i | a tRNA pseudouridine38-40 <=> a tRNA uridine38-40 | intracellular | 5.4.99.12 | MetaCyc_GHC1_156_MONOMER or MetaCyc_GHC1_864_MONOMER or MetaCyc_GHC1_1062_MONOMER or MetaCyc_GHC1_1202_MONOMER | -
MNXR61729_i | H2O + a plant arabinogalactan type I <=> a galactotetraose | intracellular | 3.2.1.89 | MetaCyc_GHC1_407_MONOMER | -
MNXR62226_i | glycolaldehyde + 2-amino-6-(hydroxymethyl)-7,8-dihydropteridin-4-ol <=> 7,8-dihydromonapterin | intracellular | 4.1.2.25 | MetaCyc_GHC1_67_MONOMER | -
MNXR22911_i | H2O + a trans-2-enoyl-CoA <=> a (3R)-3-hydroxyacyl-CoA | intracellular | 4.2.1.119 | MetaCyc_GHC1_773_MONOMER or MetaCyc_GHC1_1944_MONOMER | -
MNXR22956_i | a cis-2-enoyl-CoA + H2O <=> a (3R)-3-hydroxyacyl-CoA | intracellular | 4.2.1.17 | MetaCyc_GHC1_773_MONOMER or MetaCyc_GHC1_1944_MONOMER | -
MNXR61732_i | H2O + a glycopeptide-D-mannosyl-N4-(N-acetyl-D-glucosaminyl)2-asparagine <=> a glycopeptide-D-mannosyl-N4-N-acetyl-D-glucosamine + N-acetyl-D-glucosamine-asparagine | intracellular | 3.2.1.96 | MetaCyc_GHC1_392_MONOMER or MetaCyc_GHC1_393_MONOMER | -
MNXR63669_i | limit dextrin <=> a limit dextrin with short branches | intracellular | 2.4.1.25 | - | -
MNXR19762_i | beta-D-glucose + a debranched limit dextrin <=> a limit dextrin with short branches + H2O | intracellular | 3.2.1.33 | - | -
RXN-14029 | a purine 2'-deoxyribonucleoside: + phosphate <=> purine nucleobase + 2-deoxy-alpha-D-ribose 1-phosphate(2-) | intracellular | - | MetaCyc_GHC1_2666_MONOMER | -
MNXR37677_i | purine ribonucleoside + arsenate(2-) <=> ribose-1-arsenate + purine nucleobase | intracellular | 2.4.2.1 | MetaCyc_GHC1_2666_MONOMER | -
MNXR37237_i | purine ribonucleoside + phosphate <=> alpha-D-ribose 1-phosphate(2-) + purine nucleobase | intracellular | 2.4.2.1 | MetaCyc_GHC1_2666_MONOMER | -
MNXR62083_i | H(+) + pyrimidine nucleoside + phosphate <=> alpha-D-ribose 1-phosphate(2-) + pyrimidine nucleobase | intracellular | 2.4.2.2 | MetaCyc_GHC1_2662_MONOMER | -
MNXR63884_i | H2O + limit dextrin <=> alpha-maltotetraose + a debranched limit dextrin | intracellular | 3.2.1.33 | - | -
MNXR37839_i | alpha-D-glucose 1-phosphate(2-) <=> a debranched limit dextrin + phosphate | intracellular | 2.4.1.1 | MetaCyc_GHC1_2415_MONOMER or MetaCyc_GHC1_2416_MONOMER | -
MNXR39730_i | beta-D-glucose + alpha-maltotetraose <=> alpha-maltotriose + beta-maltose | intracellular | 2.4.1.25 | - | -
MNXR39720_i | H2O + alpha-maltotriose <=> beta-maltose + alpha-D-glucose | intracellular | 3.2.1.20 | MetaCyc_GHC1_2837_MONOMER | -
MNXR37183_i | beta-D-glucose + beta-D-glucose 1-phosphate(2-) <=> beta-maltose + phosphate | intracellular | 2.4.1.8 | MetaCyc_GHC1_539_MONOMER | -
MNXR61672_i | starch + H2O <=> glucose + beta-maltose | intracellular | 3.2.1.1 | MetaCyc_GHC1_2836_MONOMER or MetaCyc_GHC1_2837_MONOMER or MetaCyc_GHC1_2995_MONOMER | -
MNXR62565_i | starch + H2O <=> D-glucopyranose + linear maltodextrin + beta-maltose | intracellular | 3.2.1.- | MetaCyc_GHC1_2836_MONOMER or MetaCyc_GHC1_2837_MONOMER or MetaCyc_GHC1_2995_MONOMER | -
1,4-alpha-D-Glucan:orthophosphate alpha-D-glucosyltransferase | linear maltodextrin + phosphate <=> linear maltodextrin + alpha-D-glucose 1-phosphate(2-) | intracellular | 2.4.1.1 | MetaCyc_GHC1_2415_MONOMER or MetaCyc_GHC1_2416_MONOMER | -
MNXR61690_i | alpha,alpha-trehalose + linear maltodextrin <=> a maltooligosyl-trehalose | intracellular | 3.2.1.141 | MetaCyc_GHC1_2836_MONOMER or MetaCyc_GHC1_2837_MONOMER or MetaCyc_GHC1_2995_MONOMER | -
MNXR61837_i | linear maltodextrin <=> a maltooligosyl-trehalose | intracellular | 5.4.99.15 | MetaCyc_GHC1_2837_MONOMER | -
MNXR63227_i | H2O + glycogen <=> linear maltodextrin | intracellular | 3.2.1.68 | MetaCyc_GHC1_2837_MONOMER | -
MNXR37313_i | beta-D-glucose 1-phosphate(2-) <=> alpha-D-glucose 1-phosphate(2-) | intracellular | - | - | -
MNXR63885_i | phosphate + alpha-D-glucose <=> alpha-D-glucose 1-phosphate(2-) + alpha-D-glucose | intracellular | 2.4.1.1 | MetaCyc_GHC1_2415_MONOMER or MetaCyc_GHC1_2416_MONOMER | -
MNXR61970_i | alpha-D-glucose <=> glycogen | intracellular | 2.4.1.18 | MetaCyc_GHC1_1455_MONOMER | -
MNXR61973_i | limit dextrin + alpha-D-glucose 1-phosphate(2-) <=> glycogen + phosphate | intracellular | 2.4.1.1 | MetaCyc_GHC1_2415_MONOMER or MetaCyc_GHC1_2416_MONOMER | -
MNXR37145_i | alpha-maltotetraose + alpha-D-glucose 1-phosphate(2-) <=> glycogen + phosphate | intracellular | 2.4.1.1 | MetaCyc_GHC1_2415_MONOMER or MetaCyc_GHC1_2416_MONOMER | -
MNXR14470_i | H2O + nigerose <=> 2 alpha-D-glucose | intracellular | 3.2.1.-, 3.2.1.20, 3.2.1.3 | MetaCyc_GHC1_508_MONOMER | -
MNXR61734_i | H2O + alpha-D-glucose <=> alpha-maltohexaose + alpha-D-glucose | intracellular | 3.2.1.1, 3.2.1.98 | MetaCyc_GHC1_2836_MONOMER or MetaCyc_GHC1_2837_MONOMER or MetaCyc_GHC1_2995_MONOMER | -
MNXR61972_i | ADP + alpha-D-glucose <=> ADP-D-glucose + alpha-D-glucose | intracellular | 2.4.1.21 | MetaCyc_GHC1_1452_MONOMER | -
MNXR61869_i | H2O + alpha-D-glucose <=> alpha-maltopentaose + alpha-D-glucose | intracellular | 3.2.1.1 | MetaCyc_GHC1_2836_MONOMER or MetaCyc_GHC1_2837_MONOMER or MetaCyc_GHC1_2995_MONOMER | -
MNXR37560_i | a linear malto-oligosaccharide + phosphate <=> a linear malto-oligosaccharide + alpha-D-glucose 1-phosphate(2-) | intracellular | 2.4.1.1 | MetaCyc_GHC1_2415_MONOMER or MetaCyc_GHC1_2416_MONOMER | -
MNXR37629_i | a long-linear glucan + phosphate <=> a long-linear glucan + alpha-D-glucose 1-phosphate(2-) | intracellular | 2.4.1.1 | MetaCyc_GHC1_2415_MONOMER or MetaCyc_GHC1_2416_MONOMER | -
MNXR22480_i | H2O + a long-linear glucan <=> a short glucan | intracellular | 3.2.1.1 | MetaCyc_GHC1_2836_MONOMER or MetaCyc_GHC1_2837_MONOMER or MetaCyc_GHC1_2995_MONOMER | -
MNXR39737_i | alpha-maltotriose + alpha-D-glucose 1-phosphate(2-) <=> alpha-maltotetraose + phosphate | intracellular | 2.4.1.1 | MetaCyc_GHC1_2415_MONOMER or MetaCyc_GHC1_2416_MONOMER | -
MNXR63918_i | H2O + 3-trans,5-cis-tetradecadienoyl-CoA <=> H(+) + CoA + 3-trans,5-cis-tetradecadienoate | intracellular | 3.1.2.- | - | -
MNXR63919_i | 3-trans,5-cis-tetradecadienoyl-CoA <=> 2-trans,5-cis-tetradecadienoyl-CoA | intracellular | - | - | -
MNXR24269_i | H2O + 2-trans,5-cis-tetradecadienoyl-CoA <=> 3-hydroxy-5-cis-tetradecenoyl-CoA | intracellular | - | MetaCyc_GHC1_773_MONOMER or MetaCyc_GHC1_1944_MONOMER | -
MNXR20028_i | a 3'-terminal unsaturated sugar + a 5'-phosphopolynucleotide <=> a DNA containing abasic site | intracellular | 4.2.99.18 | MetaCyc_GHC1_1544_MONOMER | -
MNXR5372_i | H(+) + D-xylulose 5-phosphate(2-) + ADP <=> ATP + D-xylulose | intracellular | 2.7.1.17 | MetaCyc_GHC1_378_MONOMER | -
MNXR32942_i | aldehydo-D-xylose <=> D-xylulose | intracellular | 5.3.1.5 | - | -
ATP:protein phosphotransferase | ATP + protein polypeptide chain <=> a phosphoprotein + ADP | intracellular | 2.7.1.13, 2.7.11.1, 2.7.11.10, 2.7.11.11, 2.7.11.12, 2.7.11.13, 2.7.11.17, 2.7.11.21, 2.7.11.22, 2.7.11.24, 2.7.11.25, 2.7.11.30, 2.7.11.8, 2.7.11.9, 2.7.12.1, 2.7.12.2 | MetaCyc_GHC1_59_MONOMER or MetaCyc_GHC1_743_MONOMER or MetaCyc_GHC1_2320_MONOMER | -
MNXR62606_i | H2O + Asn-tRNA(Asn) <=> 2 H(+) + L-asparagine zwitterion + tRNA(Asn) | intracellular | 3.1.1.29 | MetaCyc_GHC1_43_MONOMER | -
MNXR20037_i | a cis-Δ3-decenoyl-[acp] <=> a trans-Δ2-decenoyl-[acp] | intracellular | 5.3.3.14 | - | -
MNXR61873_i | H2O + N-substituted aminoacyl-tRNA <=> an N-substituted amino acid + polynucleotide | intracellular | 3.1.1.29 | MetaCyc_GHC1_43_MONOMER | -
MNXR62919_i | H2O + phosphatidylglycerophosphate (1-octadecenoyl(9Z), 2-palmitoyl) <=> phosphate + 1-18:1-2-16:0-phosphatidylglycerol | intracellular | 3.1.3.27 | MetaCyc_GHC1_1288_MONOMER or MetaCyc_GHC1_2225_MONOMER | -
MNXR24190_i | a 3' half-tRNA molecule with a hydroxyl on its 5' end <=> a ligated tRNA | intracellular | 6.5.1.- | MetaCyc_GHC1_2072_MONOMER | -
MNXR20475_i | H(+) + a kanamycin-3-phosphate + ADP <=> kanamycins + ATP | intracellular | 2.7.1.95 | MetaCyc_GHC1_1864_MONOMER or MetaCyc_GHC1_2068_MONOMER | -
RXN-14026 | CMP + H2O <=> cytidine + phosphate | intracellular | - | - | -
MNXR20792_i | (S)-4,5-dihydroxypentane-2,3-dione <=> (2S,4S)-2-methyl-2,4-dihydroxydihydrofuran-3-one | intracellular | - | - | -
MNXR20794_i | H2O + (2S,4S)-2-methyl-2,4-dihydroxydihydrofuran-3-one <=> (2S,4S)-2-methyl-2,3,3,4-tetrahydroxytetrahydrofuran | intracellular | - | - | -
MNXR2316_i | (6R)-5,10-methenyltetrahydrofolate + ADP + phosphate <=> (6S)-5-formyltetrahydrofolate(2-) + ATP | intracellular | 6.3.3.2 | MetaCyc_GHC1_1079_MONOMER | -
MNXR63871_i | ADP + single-stranded DNA + phosphate <=> a supercoiled duplex DNA + ATP | intracellular | - | MetaCyc_GHC1_311_MONOMER or MetaCyc_GHC1_1115_MONOMER or MetaCyc_GHC1_2576_MONOMER or MetaCyc_GHC1_2714_MONOMER or MetaCyc_GHC1_2715_MONOMER or MetaCyc_GHC1_2945_MONOMER or MetaCyc_GHC1_3027_MONOMER | -
MNXR24087_i | H2O + a protein L-serine phosphate <=> a [protein]-L-serine + phosphate | intracellular | 3.1.3.- | MetaCyc_GHC1_1104_MONOMER or MetaCyc_GHC1_2815_MONOMER or MetaCyc_GHC1_2819_MONOMER | -
MNXR49336_i | peptidylproline (ω = 180) <=> peptidylproline (ω = 0) | intracellular | 5.2.1.8 | MetaCyc_GHC1_782_MONOMER or MetaCyc_GHC1_2204_MONOMER | -
MNXR49853_i | H2O + peptidoglycan D-alanyl-DAP crosslink <=> peptidoglycan tetrapeptide, glycan chain 1 + peptidoglycan tetrapeptide, glycan chain 2 | intracellular | 3.4.-.- | MetaCyc_GHC1_1509_MONOMER | -
MNXR62124_i | (S)-4,5-dihydroxypentane-2,3-dione <=> (2R,4S)-2-methyl-2,4-dihydroxydihydrofuran-3-one | intracellular | - | - | -
MNXR62125_i | H2O + (2R,4S)-2-methyl-2,4-dihydroxydihydrofuran-3-one <=> (2R,4S)-2-methyltetrahydrofuran-2,3,3,4-tetrol | intracellular | - | - | -
MNXR36979_i | N-acyl-D-glucosamine 6-phosphate <=> an N-acyl-D-mannosamine 6-phosphate | intracellular | 5.1.3.9 | MetaCyc_GHC1_2529_MONOMER | -
MNXR61838_i | ATP + double-stranded DNA <=> a negatively supercoiled DNA + ADP + phosphate | intracellular | 5.99.1.3 | MetaCyc_GHC1_6_MONOMER or MetaCyc_GHC1_7_MONOMER | -
MNXR20040_i | a negatively supercoiled DNA <=> a relaxed DNA | intracellular | 5.99.1.2 | MetaCyc_GHC1_1142_MONOMER or MetaCyc_GHC1_1302_MONOMER or MetaCyc_GHC1_1311_MONOMER or MetaCyc_GHC1_1382_MONOMER or MetaCyc_GHC1_1383_MONOMER | -
MNXR62102_i | ATP + cob(I)yrinate a,c-diamide <=> adenosylcob(III)yrinate a,c-diamide + triphosphate(4-) | intracellular | 2.5.1.17 | MetaCyc_GHC1_2375_MONOMER | -
MNXR23438_i | H2O + 7H-purine <=> 2 H(+) + 8-hydroxypurine | intracellular | - | - | -
MNXR23439_i | H2O + 8-hydroxypurine <=> 6,8-dihydroxypurine | intracellular | - | - | -
MNXR23436_i | H2O + hypoxanthine <=> 6,8-dihydroxypurine | intracellular | - | - | -
MNXR63612_i | H2O + 6,8-dihydroxypurine <=> 4 H(+) + urate | intracellular | - | - | -
MNXR24324_i | AMP + RNase II substrate with no poly-A tail <=> RNase II poly-A substrate mRNA | intracellular | 3.1.13.1 | MetaCyc_GHC1_1651_MONOMER | -
MNXR5448_i | H(+) + ADP + L-ribulose 5-phosphate(2-) <=> ATP + L-ribulose | intracellular | 2.7.1.16 | MetaCyc_GHC1_383_MONOMER | -
MNXR5440_i | L-ribulose <=> L-arabinopyranose | intracellular | 5.3.1.4 | MetaCyc_GHC1_2173_MONOMER | -
MNXR24228_i | GlcNAc-1,6-anhMurNAc-L-Ala-γ-D-Glu-DAP-D-Ala + H2O <=> N-acetyl-β-D-glucosamine(anhydrous)-N-acetylmuramate + L-alanyl-gamma-D-glutamyl-meso-diaminopimelate-D-alanine | intracellular | 3.5.1.28 | MetaCyc_GHC1_162_MONOMER or MetaCyc_GHC1_1842_MONOMER or MetaCyc_GHC1_2500_MONOMER | -
MNXR24544_i | a (R)-3-hydroxylignoceroyl-[acp] <=> a trans-tetracos-2-enoyl-[acp] + H2O | intracellular | 2.3.1.- | - | -
MNXR22400_i | cyclic- 3,4-O-oxalyl-L-threonate <=> cyclic-2,3-O-oxalyl-L-threonate | intracellular | - | - | -
MNXR22398_i | 2,3-diketogulonate <=> 2-carboxy-L-xylonolactone | intracellular | - | - | -
MNXR22399_i | H2O + 2-carboxy-L-xylonolactone <=> H(+) + 2-carboxy-L-threo-pentonate | intracellular | - | - | -
MNXR49662_i | cellodextrin <=> cellulose + H2O | intracellular | 3.2.1.4 | MetaCyc_GHC1_486_MONOMER or MetaCyc_GHC1_508_MONOMER | -
MNXR61793_i | H2O + bleomycin <=> a deamido-bleomycin | intracellular | 3.4.22.40 | MetaCyc_GHC1_896_MONOMER | -
MNXR20312_i | a protein with oxidized disulfide bonds <=> a protein with reduced sulfide groups | intracellular | - | MetaCyc_GHC1_1457_MONOMER or MetaCyc_GHC1_2736_MONOMER | -
MNXR24494_i | a (R)-3-hydroxyarachidoyl-[acp] <=> a trans-eicos-2-enoyl-[acp] + H2O | intracellular | 2.3.1.- | - | -
RXN-14006 | S-methyl-5-thio-D-ribulose 1-phosphate(2-) <=> 1-methylthio-xylulose 5-phosphate: C6H11O7PS | intracellular | - | - | -
MNXR19655_i | DNA combined with exogenous DNA to form a recombinational junction <=> resolution of recombinational junction formation of two intact strands | intracellular | 3.1.22.4 | MetaCyc_GHC1_1823_MONOMER | -
MNXR20373_i | H(+) + alpha-D-galactose 1-phosphate(2-) + ADP <=> ATP + alpha-D-galactose | intracellular | 2.7.1.6 | MetaCyc_GHC1_641_MONOMER | -
MNXR8754_i | beta-D-galactose <=> alpha-D-galactose | intracellular | 5.1.3.3, 5.1.3.- | MetaCyc_GHC1_644_MONOMER or MetaCyc_GHC1_2599_MONOMER or MetaCyc_GHC1_2600_MONOMER | -
MNXR62348_i | a peptidoglycan dimer (meso-diaminopimelate containing) + 2 H2O <=> a peptidoglycan with D,D cross-links (meso-diaminopimelate containing) + 2 D-alanine zwitterion + Undecaprenyl diphosphate | intracellular | 3.4.16.4 | MetaCyc_GHC1_1509_MONOMER or MetaCyc_GHC1_1631_MONOMER | -
UDP-N-acetylmuramoyl-L-alanyl-D-glutamyl-6-carboxy-L-lysyl-D-alanyl-D-alanine carboxypeptidase | D-alanine zwitterion + UDP-N-acetylmuramoyl-L-alanyl-D-glutamyl-meso-2,6-diaminoheptanedioate-D-alanine(4-) <=> UDP-N-acetylmuramoyl-L-alanyl-D-glutamyl-6-carboxy-L-lysyl-D-alanyl-D-alanine + H2O | intracellular | 3.4.17.8 | MetaCyc_GHC1_1509_MONOMER | -
MNXR62269_i | UDP-N-acetylmuramoyl-L-alanyl-D-glutamyl-6-carboxy-L-lysyl-D-alanyl-D-alanine + trans,octacis-decaprenyl phosphate <=> N-acetylmuramoyl-pentapeptide-diphospho-decaprenol + UMP(2-) | intracellular | 2.7.8.- | MetaCyc_GHC1_1038_MONOMER | -
MNXR62270_i | H(+) + N-acetylglucosamine--N-acetylmuramyl-(pentapeptide) pyrophosphoryl-decaprenol + UDP <=> N-acetylmuramoyl-pentapeptide-diphospho-decaprenol + UDP-N-acetyl-alpha-D-glucosamine(2-) | intracellular | 2.4.1.227 | MetaCyc_GHC1_1041_MONOMER | -
UDP-N-acetyl-D-glucosamine:undecaprenyl-phosphate N-acetyl-D-glucosamine phosphotransferase | UDP-N-acetyl-alpha-D-glucosamine(2-) + ditrans,octacis-undecaprenyl phosphate <=> N-acetyl-D-glucosaminyldiphospho-ditrans,octacis-undecaprenol + UMP(2-) | intracellular | 2.7.8.33 | MetaCyc_GHC1_662_MONOMER | -
RXN-14025 | UMP(2-) + H2O <=> uridine + phosphate | intracellular | - | - | -
MNXR37391_i | ditrans,octacis-undecaprenyl phosphate + UDP-N-acetylmuramoyl-L-alanyl-γ-D-glutamyl-L-lysyl-D-alanine <=> N-acetylmuramoyl-L-alanyl-γ-D-glutamyl-L-lysyl- D-alanyl-diphosphoundecaprenol + UMP(2-) | intracellular | 2.7.8.13 | MetaCyc_GHC1_1038_MONOMER | -
MNXR62354_i | H(+) + N-acetylmuramoyl-L-alanyl-D-glutamyl-L-lysyl-D-alanine-diphosphoundecaprenyl-N-acetylglucosamine + UDP <=> N-acetylmuramoyl-L-alanyl-γ-D-glutamyl-L-lysyl- D-alanyl-diphosphoundecaprenol + UDP-N-acetyl-alpha-D-glucosamine(2-) | intracellular | 2.4.1.227 | - | -
MNXR36198_i | UDP-N-acetylmuramoyl-L-alanyl-gamma-D-glutamyl-L-lysyl-D-alanyl-D-alanine(3-) + ditrans,octacis-undecaprenyl phosphate <=> undecaprenyldiphosphonato-N-acetylmuramoyl-L-alanyl-D-gamma-glutamyl-L-lysyl-D-alanyl-D-alanine + UMP(2-) | intracellular | 2.7.8.13 | MetaCyc_GHC1_1038_MONOMER | -
UDP-N-acetyl-D-mannosamine:N-acetyl-beta-D-glucosaminyldiphosphoundecaprenol beta-1,4-N-acetylmannosaminyltransferase | H(+) + UDP + N-acetyl-beta-D-mannosaminyl-(1->4)-N-acetyl-D-glucosaminyl undecaprenyl diphosphate <=> N-acetyl-D-glucosaminyldiphospho-ditrans,octacis-undecaprenol + UDP-N-acetyl-alpha-D-mannosamine | intracellular | 2.4.1.187 | - | -
MNXR35070_i | D-alanine zwitterion + UDP-N-acetylmuramoyl-L-alanyl-γ-D-glutamyl-L-lysyl-D-alanine <=> UDP-N-acetylmuramoyl-L-alanyl-gamma-D-glutamyl-L-lysyl-D-alanyl-D-alanine(3-) + H2O | intracellular | 3.4.17.14 | MetaCyc_GHC1_1509_MONOMER | -
MNXR26369_i | H(+) + UDP-N-acetylmuramoyl-L-alanyl-gamma-D-glutamyl-L-lysyl-D-alanyl-D-alanine(3-) + ADP + phosphate <=> ATP + D-alanyl-D-alanine + UDP-N-acetylmuramoyl-L-alanyl-D-gamma-glutamyl-L-lysine(3-) | intracellular | 6.3.2.10 | MetaCyc_GHC1_2844_MONOMER | -
MNXR19851_i | D-alanine zwitterion + a N-acetylglucosamine--N-acetylmuramyl-(tetrapeptide) pyrophosphoryl-undecaprenol <=> a lipid II + H2O | intracellular | 3.4.16.4 | MetaCyc_GHC1_1509_MONOMER or MetaCyc_GHC1_1631_MONOMER | -
MNXR62278_i | H(+) + a peptidoglycan with D,D cross-link (S. aureus) + 4 D-alanine zwitterion + Undecaprenyl diphosphate <=> 2 a peptidoglycan dimer (S. aureus) + 3 H2O | intracellular | 3.4.16.4 | MetaCyc_GHC1_1509_MONOMER or MetaCyc_GHC1_1631_MONOMER | -
MNXR62347_i | H(+) + a peptidoglycan dimer (S. aureus) + Undecaprenyl diphosphate <=> 2 undecaprenyldiphospho-N-acetyl-(N-acetylglucosaminyl)muramoyl-L-alanyl-D-isoglutaminyl-(glycyl)5-L-lysyl-D-alanyl-D-alanine | intracellular | 2.4.1.129 | MetaCyc_GHC1_660_MONOMER or MetaCyc_GHC1_1034_MONOMER | -
MNXR62358_i | H(+) + a peptidoglycan with D,D cross-link (E. faecium) + 4 D-alanine zwitterion + Undecaprenyl diphosphate <=> 2 a peptidoglycan dimer (E. faeciums) + 3 H2O | intracellular | 3.4.16.4 | MetaCyc_GHC1_1509_MONOMER or MetaCyc_GHC1_1631_MONOMER | -
MNXR62357_i | H(+) + a peptidoglycan dimer (E. faeciums) + Undecaprenyl diphosphate <=> 2 N-acetylmuramoyl-L-alanyl-D-isoglutaminyl-N-(β-D-asparaginyl)-L-lysyl-D-alanyl-D-alanine-diphosphoundecaprenyl-N-acetylglucosamine | intracellular | 2.4.1.129 | MetaCyc_GHC1_660_MONOMER or MetaCyc_GHC1_1034_MONOMER | -
MNXR21182_i | 4 H2O + 2 a peptidoglycan dimer (mycobacteria) <=> H(+) + a peptidoglycan with D,D cross-links (mycobacteria) + 4 D-alanine zwitterion + ω, mono-trans,octa-cis-decaprenyl diphosphate | intracellular | - | MetaCyc_GHC1_1543_MONOMER | -
MNXR21181_i | 4 H2O + 2 a peptidoglycan dimer (mycobacteria) <=> H(+) + a peptidoglycan with L,D cross-links (mycobacteria) + 4 D-alanine zwitterion + ω, mono-trans,octa-cis-decaprenyl diphosphate | intracellular | - | - | -
MNXR21372_i | H(+) + ω, mono-trans,octa-cis-decaprenyl diphosphate + a peptidoglycan dimer (mycobacteria) <=> 2 N-acetylglucosamine--N-acetylmuramyl-(pentapeptide) pyrophosphoryl-decaprenol | intracellular | 2.4.1.- | MetaCyc_GHC1_660_MONOMER or MetaCyc_GHC1_1034_MONOMER | -
MNXR62356_i | H(+) + a peptidoglycan tetramer with L,D cross-links (L-lys-D-Asn-L-Lys) + 4 D-alanine zwitterion + Undecaprenyl diphosphate <=> 2 a peptidoglycan dimer (tetrapeptide) + 3 H2O | intracellular | 3.4.16.- | MetaCyc_GHC1_2202_MONOMER | -
MNXR63920_i | H(+) + a peptidoglycan dimer (meso-diaminopimelate containing) + Undecaprenyl diphosphate <=> 2 N-acetylmuramoyl-L-alanyl-D-glutamyl-meso-2,6-diaminopimelyl-D-alanyl-D-alanine-diphosphoundecaprenyl-N-acetylglucosamine | intracellular | 2.4.1.129 | MetaCyc_GHC1_660_MONOMER or MetaCyc_GHC1_1034_MONOMER | -
MNXR61525_i | undecaprenyldiphosphonato-N-acetyl-(N-acetylglucosaminyl)muramoyl-L-alanyl-gamma-D-glutamyl-L-lysyl-D-alanyl-D-alanine + peptidoglycan <=> peptidoglycan + Undecaprenyl diphosphate | intracellular | 2.4.1.129 | MetaCyc_GHC1_660_MONOMER or MetaCyc_GHC1_1034_MONOMER | -
MNXR64195_i | a prenyl-P-P-GlcNAc-ManNAc-P-Gro-(P-Gro)m-(Glc)n + peptidoglycan <=> a peptidoglycan-P-GlcNAc-ManNAc-P-Gro-(P-Gro)m(Glc)n + ditrans,octacis-undecaprenyl phosphate | intracellular | 2.7.8.- | - | -
MNXR20531_i | H2O + maltose 6'-phosphate(2-) <=> beta-D-glucose + beta-D-glucose 6-phosphate(2-) | intracellular | 3.2.1.122 | MetaCyc_GHC1_2618_MONOMER | -
MNXR24841_i | H2O + alpha,alpha-trehalose 6-phosphate(2-) <=> beta-D-glucose + beta-D-glucose 6-phosphate(2-) | intracellular | 3.2.1.93 | MetaCyc_GHC1_222_MONOMER | -
MNXR61892_i | H2O + alpha-lactose <=> beta-D-glucose + beta-D-galactose | intracellular | 3.2.1.108, 3.2.1.23 | MetaCyc_GHC1_437_MONOMER | -
3-Ketolactose galactohydrolase | H2O + 3'-ketolactose <=> beta-D-glucose + 3-keto-beta-D-galactose | intracellular | 3.2.1.23 | MetaCyc_GHC1_437_MONOMER | -
MNXR22116_i | H2O + XXLG xyloglucan oligosaccharide <=> beta-D-galactose + XXXG xyloglucan oligosaccharide | intracellular | 3.2.1.23 | MetaCyc_GHC1_437_MONOMER | -
MNXR22117_i | H2O + XLXG xyloglucan oligosaccharide <=> beta-D-galactose + XXXG xyloglucan oligosaccharide | intracellular | 3.2.1.23 | MetaCyc_GHC1_437_MONOMER | -
MNXR22118_i | 2 H2O + XLLG xyloglucan oligosaccharide <=> 2 beta-D-galactose + XXXG xyloglucan oligosaccharide | intracellular | 3.2.1.23 | MetaCyc_GHC1_437_MONOMER | -
MNXR61701_i | H2O + a beta-D-galactoside <=> beta-D-galactose + a non galactosylated galactose acceptor | intracellular | 3.2.1.23 | MetaCyc_GHC1_437_MONOMER | -
MNXR20822_i | a (R)-3-hydroxycerotoyl-[acp] <=> a trans-hexacos-2-enoyl-[acp] + H2O | intracellular | 2.3.1.- | - | -
MNXR24206_i | an insertion sequence element IS30 <=> an insertion sequence IS30 with integrated transposon | intracellular | 2.7.7.- | MetaCyc_GHC1_2604_MONOMER or MetaCyc_GHC1_2606_MONOMER | -
MNXR9565_i | H(+) + H2O + guanidine + (S)-1-pyrroline-5-carboxylate <=> H(+) + N(omega)-hydroxyarginine | intracellular | 1.14.11.34 | - | -
MNXR24134_i | selenophosphate + tRNA containing 5-methylaminomethyl-2-thiouridylate <=> tRNA containing 5-methylaminomethyl-2-selenouridine + unknown | intracellular | - | MetaCyc_GHC1_1475_MONOMER | -
MNXR22478_i | starch + H2O <=> a large-branched glucan | intracellular | 3.2.1.1 | MetaCyc_GHC1_2836_MONOMER or MetaCyc_GHC1_2837_MONOMER or MetaCyc_GHC1_2995_MONOMER | -
MNXR20666_i | H2O + a protein-L-tyrosine phosphate <=> a [protein]-L-tyrosine + phosphate | intracellular | 3.1.3.48 | MetaCyc_GHC1_356_MONOMER or MetaCyc_GHC1_622_MONOMER or MetaCyc_GHC1_2882_MONOMER | -
MNXR24139_i | an AP(apurinic or apyrimidinic) site created by glycosylic bond cleavage <=> a damaged DNA (purine or pyrimidine) | intracellular | 3.2.2.23 | MetaCyc_GHC1_1982_MONOMER | -
aryl-sulfate sulfohydrolase | H(+) + phenol + sulfate <=> aryl sulfate + H2O | intracellular | 3.1.6.1 | MetaCyc_GHC1_1290_MONOMER | -
MNXR20567_i | H(+) + N-acetyl-D-glucosamine 6-phosphate + ADP <=> N-acetyl-beta-D-glucosamine + ATP | intracellular | 2.7.1.59 | MetaCyc_GHC1_1721_MONOMER | -
MNXR49556_i | an epoxyqueuosine34 in tRNA <=> queuosine at position 34 of a tRNA | intracellular | - | MetaCyc_GHC1_2323_MONOMER | -
MNXR63873_i | single-stranded DNA <=> a short RNA Segment | intracellular | 2.7.7.- | MetaCyc_GHC1_1748_MONOMER | -
MNXR37688_i | ADP + phosphate + 4-(2'-carboxyphenyl)-4-oxobutyryl-CoA <=> CoA + 2-succinatobenzoate + ATP | intracellular | 6.2.1.26 | MetaCyc_GHC1_2110_MONOMER | -
MNXR23552_i | (Z)-but-2-ene-1,2,3-tricarboxylate <=> trans-2-methylaconitate | intracellular | - | - | -
MNXR64194_i | a prenyl-P-P-GlcNAc-ManNAc-P-Gro-(P-Gro)m-(Glc)n + UDP <=> a prenyl-P-P-GlcNAc-ManNAc-P-Gro-(P-Gro)n + UDP-D-glucose(2-) | intracellular | 2.4.1.52 | - | -
MNXR24798_i | a prenyl-P-P-GlcNAc-ManNAc-P-Gro-(P-Gro)n + CDP-glycerol(2-) <=> a prenyl-P-P-GlcNAc-ManNAc-P-Gro-(P-Gro)n + CMP | intracellular | 2.7.8.12 | MetaCyc_GHC1_737_MONOMER or MetaCyc_GHC1_738_MONOMER or MetaCyc_GHC1_740_MONOMER | -
MNXR64193_i | H(+) + 6-O-(1-glycerylphosphonato)-N-acetyl-beta-D-mannosaminyl-(1->4)-N-acetyl-beta-D-glucosaminyl undecaprenyl diphosphate + CMP <=> N-acetyl-beta-D-mannosaminyl-(1->4)-N-acetyl-D-glucosaminyl undecaprenyl diphosphate + CDP-glycerol(2-) | intracellular | 2.7.8.- | MetaCyc_GHC1_737_MONOMER | -
MNXR19591_i | CDP-glycerol(2-) + poly(glycerol phosphate) <=> CMP + poly(glycerol phosphate) | intracellular | 2.7.8.12 | MetaCyc_GHC1_738_MONOMER | -
MNXR63914_i | alpha-lactose <=> beta-(1->6)-galactobiose | intracellular | 3.2.1.- | MetaCyc_GHC1_437_MONOMER | -
MNXR36219_i | 2'-deoxynucleoside 5'-phosphate (0) + ADP <=> ATP + deoxyribonucleoside | intracellular | 2.7.1.145 | MetaCyc_GHC1_81_MONOMER or MetaCyc_GHC1_82_MONOMER | -
BIOMASS_REACTION | glycine + L-tyrosine zwitterion + L-aspartate(1-) + L-lysinium(1+) + L-threonine zwitterion + L-isoleucine zwitterion + L-leucine zwitterion + L-valine zwitterion + L-argininium(1+) + L-asparagine zwitterion + glutamate(1-) + L-glutamine zwitterion + L-proline + L-histidine zwitterion + L-alanine zwitterion + L-serine + L-cysteine zwitterion + L-methionine zwitterion + L-phenylalanine + L-tryptophan zwitterion + AMP + GMP(3-) + CMP + UMP(2-) + dAMP + dGMP(2-) + dCMP(2-) + dTMP + glycogen + ATP => ADP + phosphate + biomass | biomass | - | - | -
MNXR19424_i | sucrose + a 1-6-α-D-glucan <=> keto-D-fructose + a 1-6-α-D-glucan | intracellular | 2.4.1.125, 2.4.1.5 | MetaCyc_GHC1_398_MONOMER | -